Aminosugar metabolism in Homo sapiens
Subsystem of testcomputeFluxSplitsData (opencobra/cobratoolbox), a genome-scale metabolic model of Homo sapiens. It holds 17 reactions and 17 genes.

1. N-Acetylgalactosamine Kinase, EC 2.7.1.157, 2.7.1.162
   ATP + N-Acetyl-D-Galactosamine -> H+ + ADP + N-Acetyl-D-Galactosamine 1-Phosphate  (cytosol)

2. UDP-N-Acetylgalactosamine Diphosphorylase, EC 2.7.7.83
   H+ + N-Acetyl-D-Galactosamine 1-Phosphate + Uridine-5?-TrIphosphate -> Diphosphate + Uridine-5'-Diphosphate-N-Acetyl-D-Galactosamine  (cytosol)

3. UDP-N-Acetylglucosamine 4-Epimerase, EC 5.1.3.7
   Uridine-5'-Diphosphate-N-Acetyl-Alpha-D-Glucosamine <-> Uridine-5'-Diphosphate-N-Acetyl-D-Galactosamine  (cytosol)
   Genes: GALE or GALE

4. N-Acetylglucosamine Kinase, EC 2.7.1.59
   ATP + N-Acetyl-D-Glucosamine -> H+ + ADP + N-Acetyl-D-Glucosamine 6-Phosphate  (cytosol)
   Genes: NAGK
   Evidence: PMID 10824116

5. Phosphoacetylglucosamine Mutase, EC 5.4.2.3
   N-Acetyl-D-Glucosamine 6-Phosphate <-> N-Acetyl-D-Glucosamine 1-Phosphate  (cytosol)
   Genes: PGM3
   Evidence: PMID 11004509

6. UDP-N-Acetylglucosamine Diphosphorylase, EC 2.7.7.23
   H+ + N-Acetyl-D-Glucosamine 1-Phosphate + Uridine-5?-TrIphosphate -> Diphosphate + Uridine-5'-Diphosphate-N-Acetyl-Alpha-D-Glucosamine  (cytosol)
   Genes: UAP1 or UAP1L1
   Evidence: PMID 9603950

7. CMP Sialic Acid Synthase, Nuclear, EC 2.7.7.43
   N-Acetylneuraminate + Cytidine-5'-Triphosphate -> Cytidine-5'-Monophosphate-N-Acetyl-Beta-Neuraminate + Diphosphate  (nucleus)
   Genes: CMAS
   Evidence: PMID 9689047

8. UDP-N-Acetyl-D-Glucosamine 2-Epimerase, EC 5.1.3.14
   H2O + Uridine-5'-Diphosphate-N-Acetyl-Alpha-D-Glucosamine -> H+ + Uridine Diphosphate + N-Acetyl-D-Mannosamine  (endoplasmic reticulum)
   Genes: GNE
   Evidence: PMID 10431835, 15748884, 3740419, 4337336, 5063602, 5417402, 9305887, 9305888

9. GDP-L-Fucose:NADP+ 4-Oxidoreductase (3, 5-Epimerizing), EC 1.1.1.271
   H+ + NADH + Guanosine-5?-Diphosphate-4-Dehydro-6-Deoxy-Alpha-D-Mannose -> NAD+ + Guanosine-5?-Diphosphate-L-Fucose  (cytosol)
   Genes: GFUS
   Evidence: PMID 10410995, 2428310, 9603974

10. Glutamine-Fructose-6-Phosphate Transaminase, EC 2.6.1.16
   L-Glutamine + D-Fructose 6-Phosphate -> L-Glutamate + D-Glucosamine-6-Phosphate  (cytosol)
   Genes: GFPT1 or GFPT2
   Evidence: PMID 10198162, 11842094, 1460020

11. N-Acetylglucosamine-6-Phosphate Synthase, EC 2.3.1.4
   Acetyl Coenzyme A + D-Glucosamine-6-Phosphate -> H+ + CoA + N-Acetyl-D-Glucosamine 6-Phosphate  (cytosol)
   Genes: GNPNAT1
   Evidence: PMID 12499362

12. N-Acetylglucosamine 2-Epimerase, EC 5.1.3.8
   N-Acetyl-D-Glucosamine <-> N-Acetyl-D-Mannosamine  (cytosol)
   Genes: RENBP
   Evidence: PMID 12499362

13. N-Acetyl-D-Mannosamine Kinase, EC 2.7.1.60
   ATP + N-Acetyl-D-Mannosamine -> H+ + ADP + N-Acetyl-D-Mannosamine 6-Phosphate  (cytosol)
   Genes: GNE or NAGK
   Evidence: PMID 10330343, 10431835, 11308027
   Note: JLR - Kegg R02705

14. N-Acetylneuraminate 9-Phosphate Pyruvate-Lyase (Pyruvate-Phosphorylating), EC 2.5.1.56
   H2O + N-Acetyl-D-Mannosamine 6-Phosphate + Phosphoenolpyruvate -> Orthophosphate + N-Acetylneuraminate 9-Phosphate  (cytosol)
   Genes: NANS
   Evidence: PMID 10749855
   Note: EC-2.5.1.56 NCD

15. N-Acetylneuraminate 9-Phosphate Phosphohydrolase, EC 3.1.3.29
   H2O + N-Acetylneuraminate 9-Phosphate -> Orthophosphate + N-Acetylneuraminate  (cytosol)
   Genes: NANP or ACP5 or ACP6
   Evidence: PMID 10581036, 2768261

16. CMP Sialic Acid Synthase, EC 2.7.7.43
   N-Acetylneuraminate + Cytidine-5'-Triphosphate -> Diphosphate + Cytidine-5'-Monophosphate-N-Acetyl-Beta-Neuraminate  (cytosol)
   Genes: CMAS
   Evidence: PMID 9689047

17. UDP-D-Glucuronate Carboxy-Lyase (UDP-D-Xylose-Forming), EC 4.1.1.35
   H+ + Uridine-5?-Diphosphate-Glucuronate -> CO2 + Uridine-5'-Diphosphate-Alpha-D-Xylose  (endoplasmic reticulum)
   Genes: UXS1
   Evidence: PMID 11877387

Genes: GNPNAT1, NAGK, PGM3, NANS, NANP, ACP5, ACP6, CMAS, GNE, GFUS, GFPT1, GFPT2, GALE, UAP1, UAP1L1, RENBP, UXS1